AGORA2 Streptococcus mutans TCI 152: N-glycan degradation
Organism: Streptococcus mutans TCI 152
5 reactions and 3 genes.

1. CMP-N-acetylneuraminate:alpha-N-acetylneuraminyl-2,3-beta-D-galactoside alpha-2,8-N-acetylneuraminyltransferase
   CMP-N-acetyl-beta-neuraminate(2-) + alpha-N-acetylneuraminosyl-(2->3)-beta-D-galactosyl-(1->4)-beta-D-glucosylceramide(1-) <=> CMP + GD3 + H+  (cytosol)
   Genes: K7K_RS0102530

2. CMP-N-acetylneuraminate:alpha-N-acetylneuraminyl-2,3-beta-D-galactoside alpha-2,8-N-acetylneuraminyltransferase
   alpha-N-Acetylneuraminyl-2,3-beta-D-galactosyl-R + CMP-N-acetyl-beta-neuraminate(2-) <=> alpha-N-Acetylneuraminyl-2,8-alpha-N-acetylneuraminyl-2,3-beta-D- galactosyl-R + CMP + H+  (cytosol)
   Genes: K7K_RS0102530

3. Acylneuraminyl hydrolase
   N-acetylneuraminate + GT1b <=> GQ1 + H2O  (cytosol)
   Genes: K7K_RS0104295

4. Acylneuraminyl hydrolase
   N-acetylneuraminate + D-galactosyl-N-acylsphingosine + H+ <=> N-Acetylneuraminyl-Galactosylceramide + H2O  (cytosol)
   Genes: K7K_RS0104295

5. D-Fuconate hydro-lyase
   D-Fuconate <=> 2-Dehydro-3-deoxy-D-fuconate + H2O  (cytosol)
   Genes: WP_002267636.1